Tetrahydromonapterin Biosynthesis (SMP0470307)

Organism: Shigella dysenteriae Sd197
Category: Metabolite Pathway / Metabolic
Propagated by homology from SMP0002057

Description:
This pathway demonstrates the biosynthesis of tetrahydromonapterin in E.coli. However, it is still unclear about biological role of tetrahydromonapterin. GTP cyclohydrolase 1 generates formic acid and 7,8-dihydroneopterin 3'-triphosphate with cofactor GTP and water. 7,8-dihydroneopterin 3'-triphosphate is converted to dihydromonapterin-triphosphate by d-erythro-7,8-dihydroneopterin triphosphate epimerase (folX). Later, dihydromonapterin-triphosphate is hydroxylated to dihydromethysticin, and eventually form tetrahydromonapterin via dihydromonapterin reductase (folM) with cofactor NADPH.